SRR9220428.asm1 (Gibbons-Lab/2021_microbiome_course_data): Anaplerotic Reactions
Organism: an organism or community that the file does not name
8 reactions and 11 genes.
The model file names no subsystems; reactions are grouped by the subsystem or pathway that their identifiers have in BiGG, VMH, KEGG or MetaCyc, so a group may be only a fragment of its pathway.

1. Isocitrate lyase, EC 4.1.3.1
   Isocitrate => Glyoxylate + Succinate  (cytosol)
   Genes: k141_151_131

2. Malate synthase, EC 2.3.3.9
   Acetyl-CoA + Glyoxylate + H2O => CoA + H+ + L-Malate  (cytosol)
   Genes: k141_151_132 or k141_162_3

3. Malic enzyme (NAD), EC 1.1.1.38, 1.1.1.39
   L-Malate + NAD+ => CO2 + NADH + Pyruvate  (cytosol)
   Genes: k141_30_4 or k141_99_180

4. Malic enzyme (NADP), EC 1.1.1.40
   L-Malate + NADP+ => CO2 + NADPH + Pyruvate  (cytosol)
   Genes: k141_30_4 or k141_99_180

5. Inorganic diphosphatase, EC 3.6.1.1
   H2O + Diphosphate => H+ + 2 Phosphate  (cytosol)
   Genes: k141_179_125 or k141_179_87 or k141_1_89 or k141_99_221

6. Inorganic triphosphatase, EC 3.6.1.25
   H2O + Inorganic triphosphate => H+ + Phosphate + Diphosphate  (cytosol)
   Genes: k141_179_87 or k141_99_221

7. Phosphoenolpyruvate carboxylase, EC 4.1.1.31
   CO2 + H2O + Phosphoenolpyruvate => H+ + Oxaloacetate + Phosphate  (cytosol)
   Genes: k141_16_25

8. Phosphoenolpyruvate carboxykinase, EC 4.1.1.49
   ATP + Oxaloacetate => ADP + CO2 + Phosphoenolpyruvate  (cytosol)
   Genes: k141_68_86

Genes: k141_151_131, k141_151_132, k141_162_3, k141_30_4, k141_99_180, k141_179_125, k141_179_87, k141_1_89, k141_99_221, k141_16_25, k141_68_86